# Sulfur metabolism - Streptococcus pyogenes MGAS10270 (serotype M2)
KEGG pathway sph00920
Organism: Streptococcus pyogenes MGAS10270 (serotype M2) (Prokaryotes > Bacteria > Bacilli > Streptococcus)
Projected from a reference pathway through KEGG orthologs, so not all of it need apply to this organism.
Class: Metabolism > Energy metabolism

Sulfur is an essential element for life and the metabolism of organic sulfur compounds plays an important role in the global sulfur cycle. Sulfur occurs in various oxidation states ranging from +6 in sulfate to -2 in sulfide (H2S). Sulfate reduction can occur in both an energy consuming assimilatory pathway and an energy producing dissimilatory pathway. The assimilatory pathway, which is found in a wide range of organisms, produces reduced sulfur compounds for the biosynthesis of S-containing amino acids and does not lead to direct excretion of sulfide. In the dissimilatory pathway, which is restricted to obligatory anaerobic bacterial and archaeal lineages, sulfate (or sulfur) is the terminal electron acceptor of the respiratory chain producing large quantities of inorganic sulfide. Both pathways start from the activation of sulfate by reaction with ATP to form adenylyl sulfate (APS). In the assimilatory pathway APS is converted to 3'-phosphoadenylyl sulfate (PAPS) and then reduced to sulfite, and sulfite is further reduced to sulfide by the assimilatory sulfite reductase. In the dissimilatory pathway APS is directly reduced to sulfite, and sulfite is further reduced to sulfide by the dissimilatory sulfite reductase. The capacity for oxidation of sulfur is quite widespread among bacteria and archaea, comprising phototrophs and chemolithoautotrophs. The SOX (sulfur-oxidation) system is a well-known sulfur oxidation pathway and is found in both photosynthetic and non-photosynthetic sulfur-oxidizing bacteria. Green sulfur bacteria and purple sulfur bacteria carry out anoxygenic photosynthesis with reduced sulfur compounds such as sulfide and elemental sulfur, as well as thiosulfate (in some species with the SOX system), as the electron donor for photoautotrophic growth. In some chemolithoautotrophic sulfur oxidizers (such as Thiobacillus denitrificans), it has been suggested that dissimilatory sulfur reduction enzymes operate in the reverse direction, forming a sulfur oxidation pathway from sulfite to APS and then to sulfate.

Cysteine biosynthesis, serine => cysteine (module M00021, complete in this genome)
1) L-Serine => O-Acetyl-L-serine. L-Serine + Acetyl-CoA <=> O-Acetyl-L-serine + CoA (R00586, EC 2.3.1.30). Catalysed by serine O-acetyltransferase: cysE (MGAS10270_Spy1726).
2) O-Acetyl-L-serine + Hydrogen sulfide => L-Cysteine. O-Acetyl-L-serine + Hydrogen sulfide <=> L-Cysteine + Acetate (R00897, EC 2.5.1.47). Catalysed by cysteine synthase: cysM (MGAS10270_Spy1445).

Further reactions
* 3'-Phosphoadenylyl sulfate => Adenylyl sulfate. 3'-Phosphoadenylyl sulfate + H2O <=> Adenylyl sulfate + Orthophosphate (R00508, EC 3.1.3.7). Catalysed by bifunctional oligoribonuclease and PAP phosphatase NrnA: MGAS10270_Spy0604.

Modules complete in this genome
* Cysteine biosynthesis, serine => cysteine (M00021)
